Organism: Mus musculus
Category: Metabolic
Propagated by homology from PW017999

Reactions among these elements
1. Dihydroxyacetone phosphate + NADH => Glycerol 3-phosphate + NAD; catalysed by Glycerol-3-phosphate dehydrogenase [NAD(+)], cytoplasmic (Gpd1)
2. Pentadecanoyl-CoA + Glycerol 3-phosphate => Coenzyme A + LysoPA(15:0/0:0); catalysed by Glycerol-3-phosphate acyltransferase (Gpam), glycerol-3-phosphate acyltransferase
3. LysoPA(15:0/0:0) + Myristoleoyl-CoA => Coenzyme A + PA(15:0/14:1(9Z)); catalysed by 1-Acyl-sn-glycerol-3-phosphate acyltransferase
4. PA(15:0/14:1(9Z)) + Water => DG(15:0/14:1(9Z)/0:0) + Phosphate; catalysed by Phosphatidate phosphatase
5. DG(15:0/14:1(9Z)/0:0) + Eicosapentaenoyl-CoA => TG(15:0/14:1(9Z)/20:5(5Z,8Z,11Z,14Z,17Z)) + Coenzyme A; catalysed by Diacylglycerol O-acyltransferase

Proteins
Glycerol-3-phosphate dehydrogenase [NAD(+)], cytoplasmic (Gpd1, P13707)

Metabolites
Coenzyme A; DG(15:0/14:1(9Z)/0:0); Dihydroxyacetone phosphate; Eicosapentaenoyl-CoA; Glycerol 3-phosphate; Hydrogen Ion; LysoPA(15:0/0:0); Myristoleoyl-CoA; NAD; NADH; PA(15:0/14:1(9Z)); Pentadecanoyl-CoA; Phosphate; TG(15:0/14:1(9Z)/20:5(5Z,8Z,11Z,14Z,17Z)); Water

Summary
A triglyceride (TG, triacylglycerol, TAG, or triacylglyceride) is an ester derived from glycerol and three fatty acids. Triglycerides are the main constituents of body fat in humans and other animals, as well as vegetable fat. They are also present in the blood to enable the bidirectional transference of adipose fat and blood glucose from the liver, and are a major component of human skin oils. (Wikipedia) De novo biosynthesis of triglycerides is also known as the phosphatidic acid pathway, and it is mainly associated with the liver and adipose tissue. All membrane-localized enzymes are coloured dark green in the image. First, dihydroxyacetone phosphate (or glycerone phosphate) from glycolysis is used by the cytosolic enzyme glycerol-3-phosphate dehydrogenase [NAD(+)] to synthesize sn-glycerol 3-phosphate. Second, the mitochondrial outer membrane enzyme glycerol-3-phosphate acyltransferase esterifies an acyl-group to the sn-1 position of sn-glycerol 3-phosphate to form 1-acyl-sn-glycerol 3-phosphate (lysophosphatidic acid or LPA). The next three steps are localized to the endoplasmic reticulum membrane. The enzyme 1-acyl-sn-glycerol-3-phosphate acyltransferase converts LPA into phosphatidic acid (1,2-diacyl-sn-glycerol 3-phosphate) by esterifying an acyl-group to the sn-2 position of the glycerol backbone. Next, magnesium-dependent phosphatidate phosphatase catalyzes the conversion of phosphatidic acid into diacylglycerol. Last, the enzyme diacylglycerol O-acyltransferase synthesizes triacylglycerol from diacylglycerol and a fatty acyl-CoA.

Pathway: De Novo Triacylglycerol Biosynthesis TG(15:0/14:1(9Z)/20:5(5Z,8Z,11Z,14Z,17Z)) (PW134024)